Methionine Metabolism in an organism or community that the file does not name
Subsystem of T_maritima_iLJ478 (ankueken/network_reduction_by_balanced_complexes), a genome-scale metabolic model of an organism or community that the file does not name. It holds 12 reactions.
The model file names no subsystems; reactions are grouped by the subsystem or pathway that their identifiers have in BiGG, VMH, KEGG or MetaCyc, so a group may be only a fragment of its pathway.

- Hydrogen sulfide + O Acetyl L homoserine C6H11NO4 → H+ + L-Homocysteine + Acetate in the cytosol. O acetylhomoserine  thiol  lyase (EC 2.5.1.49), no gene assigned.
- L-Cystathionine + H+ + Acetate → L-Cysteine + O Acetyl L homoserine C6H11NO4 in the cytosol. Metb1 (rev) (EC 2.5.1.48), no gene assigned.
- L-Cysteine + O Acetyl L homoserine C6H11NO4 → L-Cystathionine + H+ + Acetate in the cytosol. Metb1 (rev) (EC 2.5.1.48), no gene assigned.
- Coenzyme A + O Acetyl L homoserine C6H11NO4 → Acetyl-CoA + L-Homoserine in the cytosol. Homoserine O trans acetylase (EC 2.3.1.31), no gene assigned.
- Acetyl-CoA + L-Homoserine → Coenzyme A + O Acetyl L homoserine C6H11NO4 in the cytosol. Homoserine O trans acetylase (EC 2.3.1.31), no gene assigned.
- L-Cysteine + O-Succinyl-L-homoserine → L-Cystathionine + H+ + Succinate in the cytosol. O-succinylhomoserine lyase (L-cysteine) (EC 2.5.1.48), no gene assigned.
- H+ + L-Homocysteine + Succinate → Hydrogen sulfide + O-Succinyl-L-homoserine in the cytosol. O-succinylhomoserine lyase (H2S) (EC 2.5.1.-, 2.5.1.48), no gene assigned.
- Hydrogen sulfide + O-Succinyl-L-homoserine → H+ + L-Homocysteine + Succinate in the cytosol. O-succinylhomoserine lyase (H2S) (EC 2.5.1.-, 2.5.1.48), no gene assigned.
- 5-Methyltetrahydrofolate + L-Homocysteine → H+ + L-Methionine + 5,6,7,8-Tetrahydrofolate in the cytosol. Methionine synthase (EC 2.1.1.13), no gene assigned.
- ATP C10H12N5O13P3 + H2O + L-Methionine → S-Adenosyl-L-methionine + Phosphate + Diphosphate in the cytosol. Methionine adenosyltransferase (EC 2.5.1.6), no gene assigned.
- 2-Oxobutanoate + H+ + Succinate + Ammonium → H2O + O-Succinyl-L-homoserine in the cytosol. O succinylhomoserine lyase  elimination   reversible (EC 2.5.1.48, 4.2.99.9, 4.3.1), no gene assigned.
- H2O + O-Succinyl-L-homoserine → 2-Oxobutanoate + H+ + Succinate + Ammonium in the cytosol. O succinylhomoserine lyase  elimination   reversible (EC 2.5.1.48, 4.2.99.9, 4.3.1), no gene assigned.